One subsystem of KBase model GCF_000014885.1, a genome-scale metabolic model of Shewanella piezotolerans WP3: 20 reactions and 31 genes.
The model file names no subsystems; reactions are grouped by the subsystem or pathway that their identifiers have in BiGG, VMH, KEGG or MetaCyc, so a group may be only a fragment of its pathway.

reaction | equation | compartment | EC | gene rule | PMID
ATP:oxaloacetate carboxy-lyase (transphosphorylating;phosphoenolpyruvate-forming) | ATP + Oxaloacetate -> ADP + CO2 + Phosphoenolpyruvate | cytosol | 4.1.1.49 | SWP_RS00865 | -
ATP:pyruvate 2-O-phosphotransferase | ATP + Pyruvate <-> ADP + Phosphoenolpyruvate + H+ | cytosol | 2.7.1.40 | SWP_RS10725 | -
2-phospho-D-glycerate hydro-lyase (phosphoenolpyruvate-forming) | 2-Phospho-D-glycerate <-> H2O + Phosphoenolpyruvate | cytosol | 4.2.1.11 | SWP_RS05995 | -
D-Glyceraldehyde-3-phosphate:NAD+ oxidoreductase(phosphorylating) | NAD + Phosphate + Glyceraldehyde3-phosphate <-> NADH + H+ + 1,3-Bisphospho-D-glycerate | cytosol | 1.2.1.12, 1.2.1.59 | SWP_RS02405 and SWP_RS11400 | -
ATP:3-phospho-D-glycerate 1-phosphotransferase | ATP + 3-Phosphoglycerate <-> ADP + 1,3-Bisphospho-D-glycerate | cytosol | 2.7.2.3 | SWP_RS18920 | -
3-Phospho-D-glyceroyl phosphate phosphohydrolase | H2O + 1,3-Bisphospho-D-glycerate -> Phosphate + H+ + 3-Phosphoglycerate | cytosol | 3.6.1.7 | SWP_RS07790 | -
2-Phospho-D-glycerate 2,3-phosphomutase | 2-Phospho-D-glycerate <-> 3-Phosphoglycerate | cytosol | 5.4.2.1, 5.4.2.11, 5.4.2.12 | SWP_RS00380 | -
D-glyceraldehyde-3-phosphate aldose-ketose-isomerase | Glyceraldehyde3-phosphate <-> Glycerone-phosphate | cytosol | 5.3.1.1 | SWP_RS05350 | -
glycogen synthase (ADPGlc) | ADPglucose + glycogen(n-1) <-> ADP + Glycogen | cytosol | 2.4.1.21 | SWP_RS05825 | -
Ethanol:NAD+ oxidoreductase | NAD + Ethanol <-> NADH + H+ + Acetaldehyde | cytosol | 1.1.1.1, 1.1.1.71 | SWP_RS04320 and SWP_RS04325 and SWP_RS05795 and SWP_RS11825 and SWP_RS01935 and SWP_RS12185 | -
rxn00544 | TPP + Acetaldehyde <-> 2-Hydroxyethyl-ThPP | cytosol | 4.1.1.1 | SWP_RS02690 | -
2-(alpha-Hydroxyethyl)thiamine diphosphate:lipoamide | Lipoamide + 2-Hydroxyethyl-ThPP <-> TPP + S-Acetyldihydrolipoamide | cytosol | 1.2.4.1 | SWP_RS21110 | -
pyruvate:thiamin diphosphate acetaldehydetransferase (decarboxylating) | Pyruvate + TPP + H+ -> CO2 + 2-Hydroxyethyl-ThPP | cytosol | 1.2.4.1, 2.2.1.6, 4.1.1.1 | SWP_RS02690 or (SWP_RS12810 and SWP_RS12815 and SWP_RS01630 and SWP_RS01635) or SWP_RS21110 | -
acetyl-CoA:enzyme N6-(dihydrolipoyl)lysine S-acetyltransferase | Acetyl-CoA + Dihydrolipoamide <-> CoA + S-Acetyldihydrolipoamide | cytosol | 2.3.1.12 | SWP_RS21105 | -
Acetaldehyde:NAD+ oxidoreductase | H2O + NAD + Acetaldehyde -> NADH + Acetate + 2 H+ | cytosol | 1.2.1.3, 1.2.1.5 | SWP_RS01940 and SWP_RS04645 and SWP_RS01030 | -
Acetate:CoA ligase (AMP-forming) | ATP + CoA + Acetate <-> PPi + AMP + Acetyl-CoA + H+ | cytosol | 6.2.1.1 | SWP_RS08165 | -
alpha-D-Glucose 1-phosphate 1,6-phosphomutase | Glucose-1-phosphate <-> D-glucose-6-phosphate | cytosol | 5.4.2.2, 5.4.2.5 | SWP_RS11765 | -
alpha-D-Glucose 6-phosphate ketol-isomerase | D-glucose-6-phosphate <-> beta-D-Glucose 6-phosphate | cytosol | 5.1.3.15, 5.3.1.9 | SWP_RS16680 | -
beta-D-Glucose 6-phosphate ketol-isomerase | beta-D-Glucose 6-phosphate <-> D-fructose-6-phosphate | cytosol | 5.3.1.9 | SWP_RS16680 | -
D-glucose 1-epimerase | D-Glucose <-> beta-D-Glucose | cytosol | 5.1.3.3 | SWP_RS20170 and SWP_RS13370 | -

Subsystem: Glycolysis / Gluconeogenesis